gapfilled_Bifidobacterium adolescentis_atcc_15703 (hariszaf/metabolic_toy_model): Pyrimidine metabolism
Organism: an organism or community that the file does not name
40 reactions and 23 genes.
The model file names no subsystems; reactions are grouped by the subsystem or pathway that their identifiers have in BiGG, VMH, KEGG or MetaCyc, so a group may be only a fragment of its pathway.

reaction | equation | compartment | EC | gene rule | PMID
Cytidine-5'-monophosphate phosphohydrolase | CMP + H2O -> Cytidine + Phosphate | cytosol | 3.1.3.5, 3.1.3.91 | ENSB:NG8BT8p2G3xAind or ENSB:91H1KwVsS6EjeLO | -
dUTP:cytidine 5'-phosphotransferase | dUTP + Cytidine <-> CMP + H+ + dUDP | cytosol | 2.7.1.48 | ENSB:hspWUHubPDYmWiH | -
2'-Deoxyuridine 5'-diphosphate:oxidized-thioredoxin 2'-oxidoreductase | dUDP + trdox + H2O <-> trdrd + UDP | cytosol | 1.17.4.1 | - | -
NADPH:oxidized-thioredoxin oxidoreductase | NADPH + H+ + trdox <-> NADP + trdrd | cytosol | 1.6.4.5, 1.8.1.9 | ENSB:QeUOHBD7WSkOFFn | -
2'-Deoxyuridine 5'-triphosphate:oxydized-thioredoxin 2'-oxidoreductase | UTP + trdrd -> H2O + dUTP + trdox | cytosol | 1.17.4.2 | ENSB:eG-iC0Ee5LviC7M | -
dUTP:uridine 5'-phosphotransferase | Uridine + dUTP <-> H+ + UMP + dUDP | cytosol | 2.7.1.48 | ENSB:hspWUHubPDYmWiH | -
dATP:uridine 5'-phosphotransferase | dATP + Uridine <-> dADP + H+ + UMP | cytosol | 2.7.1.48 | ENSB:hspWUHubPDYmWiH | -
ATP:UMP phosphotransferase | ATP + H+ + UMP <-> ADP + UDP | cytosol | 2.7.4.14, 2.7.4.22, 2.7.4.4 | ENSB:8n6sltpC8ngTGEl | -
dCTP:uridine 5'-phosphotransferase | Uridine + dCTP <-> dCDP + H+ + UMP | cytosol | 2.7.1.48 | ENSB:hspWUHubPDYmWiH | -
dGTP:uridine 5'-phosphotransferase | dGTP + Uridine <-> H+ + UMP + dGDP | cytosol | 2.7.1.48 | ENSB:hspWUHubPDYmWiH | -
Uridine 5'-monophosphate phosphohydrolase | H2O + UMP -> Phosphate + Uridine | cytosol | 3.1.3.5 | ENSB:NG8BT8p2G3xAind or ENSB:91H1KwVsS6EjeLO | -
dTTP:uridine 5'-phosphotransferase | Uridine + TTP -> H+ + UMP + dTDP | cytosol | 2.7.1.48 | ENSB:hspWUHubPDYmWiH | -
ATP:dTMP phosphotransferase | ATP + H+ + dTMP <-> ADP + dTDP | cytosol | 2.7.4.12, 2.7.4.13, 2.7.4.9 | ENSB:VESskxvImpDiAyY | -
UTP:uridine 5'-phosphotransferase | UTP + Uridine -> UDP + H+ + UMP | cytosol | 2.7.1.48 | ENSB:hspWUHubPDYmWiH | -
dGTP:cytidine 5'-phosphotransferase | dGTP + Cytidine <-> CMP + H+ + dGDP | cytosol | 2.7.1.48 | ENSB:hspWUHubPDYmWiH | -
ATP:dCMP phosphotransferase | ATP + H+ + dCMP <-> ADP + dCDP | cytosol | 2.7.4.14, 2.7.4.25 | ENSB:65YYm0Ql97-GSjN | -
dCTP:cytidine 5'-phosphotransferase | dCTP + Cytidine <-> CMP + H+ + dCDP | cytosol | 2.7.1.48 | ENSB:hspWUHubPDYmWiH | -
dATP:cytidine 5'-phosphotransferase | dATP + Cytidine <-> CMP + H+ + dADP | cytosol | 2.7.1.48 | ENSB:hspWUHubPDYmWiH | -
ATP:dUMP phosphotransferase | ATP + H+ + dUMP <-> ADP + dUDP | cytosol | 2.7.4.4, 2.7.4.9 | ENSB:VESskxvImpDiAyY | -
dUTP nucleotidohydrolase | H2O + dUTP -> PPi + 2 H+ + dUMP | cytosol | 3.6.1.19, 3.6.1.23 | ENSB:ff6iN_zh-UrfXcr | -
5,10-Methylenetetrahydrofolate:dUMP C-methyltransferase | 5-10-Methylenetetrahydrofolate + dUMP -> dTMP + Dihydrofolate | cytosol | 2.1.1.45 | ENSB:sm_0nFbjWGYQ4AA | -
Thymidylate 5'-phosphohydrolase | H2O + dTMP -> Thymidine + Phosphate | cytosol | 3.1.3.35, 3.1.3.5 | ENSB:NG8BT8p2G3xAind or ENSB:91H1KwVsS6EjeLO | -
2'-Deoxyuridine 5'-monophosphate phosphohydrolase | H2O + dUMP -> Deoxyuridine + Phosphate | cytosol | 3.1.3.5 | ENSB:NG8BT8p2G3xAind or ENSB:91H1KwVsS6EjeLO | -
2'-Deoxyuridine 5'-triphosphate:oxydized-thioredoxin 2'-oxidoreductase | CTP + trdrd -> H2O + dCTP + trdox | cytosol | 1.17.4.2 | ENSB:eG-iC0Ee5LviC7M | -
dCTP aminohydrolase (dUMP-forming) | 2 H2O + dCTP -> PPi + NH3 + H+ + dUMP | cytosol | 3.5.4.30 | ENSB:ur2z_GgTY56WzIk | -
dTTP:cytidine 5'-phosphotransferase | TTP + Cytidine -> CMP + H+ + dTDP | cytosol | 2.7.1.48 | ENSB:hspWUHubPDYmWiH | -
ATP:CMP phosphotransferase | ATP + CMP + H+ <-> ADP + CDP | cytosol | 2.7.4.14, 2.7.4.25 | ENSB:65YYm0Ql97-GSjN | -
UMP:diphosphate phospho-alpha-D-ribosyltransferase | Uracil + PRPP -> PPi + H+ + UMP | cytosol | 2.4.2.9 | ENSB:lkd46iIlwUaoDrb | -
(S)-dihydroorotate:NAD+ oxidoreductase | S-Dihydroorotate + NAD <-> Orotate + NADH + H+ | cytosol | 1.3.1.14, 1.3.3.2 | ENSB:W7PXTPlH6vWqGps or ENSB:dGAFLr6g-jrEGab | -
Orotidine-5'-phosphate:diphosphate phospho-alpha-D-ribosyl-transferase | PRPP + Orotate -> Orotidylic acid + PPi + H+ | cytosol | 2.4.2.10 | ENSB:eA7dOEkL_Bxo1gU | -
orotidine-5'-phosphate carboxy-lyase (UMP-forming) | H+ + Orotidylic acid -> CO2 + UMP | cytosol | 4.1.1.23 | ENSB:LOcMj_snDXWgTQb or ENSB:tI-oTjIfe5ailDS | -
UTP:RNA uridylyltransferase | PPi -> UTP | cytosol | 2.7.7.48, 2.7.7.52, 2.7.7.6 | - | -
UTP:L-glutamine amido-ligase (ADP-forming) | L-Glutamine + UTP + H2O + ATP -> ADP + Phosphate + L-Glutamate + CTP + 2 H+ | cytosol | 6.3.4.2 | ENSB:LqOEmmyv3hHJnJz | -
UTP:ammonia ligase(ADP-forming) | ATP + NH3 + UTP -> ADP + Phosphate + CTP + 2 H+ | cytosol | 6.3.4.2 | ENSB:LqOEmmyv3hHJnJz | -
CTP:RNA cytidylyltransferase (DNA-directed) | PPi -> CTP | cytosol | 2.7.7.48, 2.7.7.6 | - | -
2'-Deoxycytidine 5'-monophosphate phosphohydrolase | dCMP + H2O -> Deoxycytidine + Phosphate | cytosol | 3.1.3.-, 3.1.3.5 | ENSB:NG8BT8p2G3xAind or ENSB:91H1KwVsS6EjeLO | -
Deoxycytidine triphosphate:DNA deoxynucleotidyltransferase (DNA-directed) | PPi -> dCTP | cytosol | 2.7.7.7 | - | -
hydrogen-carbonate:L-glutamine amido-ligase (ADP-forming, carbamate-phosphorylating) | H2O + 2 ATP + L-Glutamine + H2CO3 -> 2 ADP + Phosphate + L-Glutamate + 2 H+ + Carbamoylphosphate | cytosol | 6.3.5.5 | ENSB:B8p3gDEFo-HWn_i and ENSB:1oG8syHRuZvDoHT | -
Carbamoyl-phosphate:L-aspartate carbamoyltransferase | L-Aspartate + Carbamoylphosphate -> N-Carbamoyl-L-aspartate + Phosphate + H+ | cytosol | 2.1.3.2 | ENSB:NxCOS4Sp3znWBPe or ENSB:8J6NkfA0xFmO6rH | -
(S)-Dihydroorotate amidohydrolase | H2O + S-Dihydroorotate <-> H+ + N-Carbamoyl-L-aspartate | cytosol | 3.5.2.3 | ENSB:uRxi1F6VvL81Fly | -

Genes: ENSB:NG8BT8p2G3xAind, ENSB:91H1KwVsS6EjeLO, ENSB:sm_0nFbjWGYQ4AA, ENSB:VESskxvImpDiAyY, ENSB:65YYm0Ql97-GSjN, ENSB:lkd46iIlwUaoDrb, ENSB:NxCOS4Sp3znWBPe, ENSB:8J6NkfA0xFmO6rH, ENSB:hspWUHubPDYmWiH, ENSB:LqOEmmyv3hHJnJz, ENSB:W7PXTPlH6vWqGps, ENSB:dGAFLr6g-jrEGab, ENSB:QeUOHBD7WSkOFFn, ENSB:eA7dOEkL_Bxo1gU, ENSB:8n6sltpC8ngTGEl, ENSB:ff6iN_zh-UrfXcr, ENSB:LOcMj_snDXWgTQb, ENSB:tI-oTjIfe5ailDS, ENSB:eG-iC0Ee5LviC7M, ENSB:ur2z_GgTY56WzIk, ENSB:B8p3gDEFo-HWn_i, ENSB:1oG8syHRuZvDoHT, ENSB:uRxi1F6VvL81Fly